# Histidine metabolism - Escherichia coli O152:H28 SE11 (commensal)
KEGG pathway ecy00340
Organism: Escherichia coli O152:H28 SE11 (commensal) (Prokaryotes > Bacteria > Enterobacteria > Escherichia)
Genes are placed on KEGG's reference pathway by orthology. The organism may not use every step.
Class: Metabolism > Amino acid metabolism

Histidine biosynthesis, PRPP => histidine (module M00026, complete in this genome):
1. 5-Phospho-alpha-D-ribose 1-diphosphate <=> 1-(5-Phospho-D-ribosyl)-ATP. 1-(5-Phospho-D-ribosyl)-ATP + Diphosphate <=> ATP + 5-Phospho-alpha-D-ribose 1-diphosphate (R01071, EC 2.4.2.17). Catalysed by ATP phosphoribosyltransferase: ECSE_2293.
2. 1-(5-Phospho-D-ribosyl)-ATP => Phosphoribosyl-AMP. 1-(5-Phospho-D-ribosyl)-ATP + H2O <=> Phosphoribosyl-AMP + Diphosphate (R04035, EC 3.6.1.31). Catalysed by phosphoribosyl-AMP cyclohydrolase / phosphoribosyl-ATP pyrophosphohydrolase: ECSE_2300.
3. Phosphoribosyl-AMP => 5-(5-Phospho-D-ribosylaminoformimino)-1-(5-phosphoribosyl)-imidazole-4-carboxamide. Phosphoribosyl-AMP + H2O <=> 5-(5-Phospho-D-ribosylaminoformimino)-1-(5-phosphoribosyl)-imidazole-4-carboxamide (R04037, EC 3.5.4.19). Catalysed by phosphoribosyl-AMP cyclohydrolase / phosphoribosyl-ATP pyrophosphohydrolase: ECSE_2300.
4. 5-(5-Phospho-D-ribosylaminoformimino)-1-(5-phosphoribosyl)-imidazole-4-carboxamide <=> N-(5'-Phospho-D-1'-ribulosylformimino)-5-amino-1-(5''-phospho-D-ribosyl)-4-imidazolecarboxamide (R04640, EC 5.3.1.16). Catalysed by phosphoribosylformimino-5-aminoimidazole carboxamide ribotide isomerase: ECSE_2298.
5. N-(5'-Phospho-D-1'-ribulosylformimino)-5-amino-1-(5''-phospho-D-ribosyl)-4-imidazolecarboxamide => D-erythro-1-(Imidazol-4-yl)glycerol 3-phosphate. N-(5'-Phospho-D-1'-ribulosylformimino)-5-amino-1-(5''-phospho-D-ribosyl)-4-imidazolecarboxamide + L-Glutamine <=> D-erythro-1-(Imidazol-4-yl)glycerol 3-phosphate + 1-(5'-Phosphoribosyl)-5-amino-4-imidazolecarboxamide + L-Glutamate (R04558, EC 4.3.2.10). Catalysed by imidazole glycerol-phosphate synthase subunit HisF: ECSE_2299; imidazole glycerol-phosphate synthase subunit HisH: ECSE_2297.
6. D-erythro-1-(Imidazol-4-yl)glycerol 3-phosphate => 3-(Imidazol-4-yl)-2-oxopropyl phosphate. D-erythro-1-(Imidazol-4-yl)glycerol 3-phosphate <=> 3-(Imidazol-4-yl)-2-oxopropyl phosphate + H2O (R03457, EC 4.2.1.19). Catalysed by imidazoleglycerol-phosphate dehydratase / histidinol-phosphatase: ECSE_2296.
7. 3-(Imidazol-4-yl)-2-oxopropyl phosphate <=> L-Histidinol phosphate. L-Histidinol phosphate + 2-Oxoglutarate <=> 3-(Imidazol-4-yl)-2-oxopropyl phosphate + L-Glutamate (R03243, EC 2.6.1.9). Catalysed by histidinol-phosphate aminotransferase: ECSE_2295.
8. L-Histidinol phosphate => L-Histidinol. L-Histidinol phosphate + H2O <=> L-Histidinol + Orthophosphate (R03013, EC 3.1.3.15). Catalysed by imidazoleglycerol-phosphate dehydratase / histidinol-phosphatase: ECSE_2296.
9. L-Histidinol => L-Histidinal. L-Histidinol + NAD+ <=> L-Histidinal + NADH + H+ (R03012, EC 1.1.1.23). Catalysed by histidinol dehydrogenase: ECSE_2294.
10. L-Histidinal => L-Histidine. L-Histidinal + H2O + NAD+ <=> L-Histidine + NADH + H+ (R01163, EC 1.1.1.23). Catalysed by histidinol dehydrogenase: ECSE_2294.

Compounds on the reference map, across all species:
L-Glutamate; 2-Oxoglutarate; L-Aspartate; 5-Phospho-alpha-D-ribose 1-diphosphate; L-Histidine; Carnosine; Histamine; N-Formimino-L-glutamate; Urocanate; L-Histidinol; N-Formyl-L-aspartate; N-Formyl-L-glutamate; L-Histidinol phosphate; N(pi)-Methyl-L-histidine; beta-Alanyl-N(pi)-methyl-L-histidine; 3-(Imidazol-4-yl)-2-oxopropyl phosphate; L-Histidinal; 1-(5-Phospho-D-ribosyl)-ATP; Phosphoribosyl-AMP; Imidazole-4-acetate; Imidazol-5-yl-pyruvate; N-Formimino-L-aspartate; 4-Imidazolone-5-propanoate; 1-(5-Phosphoribosyl)imidazole-4-acetate; D-erythro-1-(Imidazol-4-yl)glycerol 3-phosphate; 1-(5'-Phosphoribosyl)-5-amino-4-imidazolecarboxamide; 5-(5-Phospho-D-ribosylaminoformimino)-1-(5-phosphoribosyl)-imidazole-4-carboxamide; N-(5'-Phospho-D-1'-ribulosylformimino)-5-amino-1-(5''-phospho-D-ribosyl)-4-imidazolecarboxamide; N-Methylhistamine; Imidazole-4-acetaldehyde; (1-Ribosylimidazole)-4-acetate; 4-Imidazolone-5-acetate; 4-(beta-Acetylaminoethyl)imidazole; Hydantoin-5-propionate; Imidazole lactate; Ergothioneine; Thiourocanic acid; 4-Oxoglutaramate; Hercynine; Methylimidazole acetaldehyde; Methylimidazoleacetic acid; N-Carbamyl-L-glutamate; Isoglutamine; Formylisoglutamine; Dihydrourocanate; S-(Hercyn-2-yl)-L-cysteine S-oxide; gamma-L-Glutamyl-S-(hercyn-2-yl)-L-cysteine S-oxide

Modules complete in this genome:
  Histidine biosynthesis, PRPP => histidine (M00026)

Related pathways:
  Pentose phosphate pathway; Purine metabolism; Alanine, aspartate and glutamate metabolism
